Path2Models BMID000000141439: Fructose and mannose metabolism
Organism: Rhodopseudomonas palustris (strain ATCC BAA-98 / CGA009)
18 reactions and 16 genes.
The model assigns no subsystems; reactions are grouped by the KEGG pathway of their KEGG reaction, so a group may be only a fragment of its pathway. Arrows are two-way because the pipeline did not curate directions.

1. D-fructose-1,6-bisphosphate D-glyceraldehyde-3-phosphate-lyase (glycerone-phosphate-forming) (MNXR2184_i), EC 4.1.2.13
   D-fructofuranose 1,6-bisphosphate(4-) ⇌ D-glyceraldehyde 3-phosphate + glycerone phosphate  (intracellular)
   Genes: RPA0940 or RPA4642

2. D-glyceraldehyde-3-phosphate aldose-ketose-isomerase (MNXR5115_i), EC 5.3.1.1
   glycerone phosphate ⇌ D-glyceraldehyde 3-phosphate  (intracellular)
   Genes: RPA2888

3. D-Fructose 1-phosphate D-glyceraldehyde-3-phosphate-lyase (MNXR2185_i), EC 4.1.2.13
   D-glyceraldehyde + glycerone phosphate ⇌ D-fructofuranose 1-phosphate(2-)  (intracellular)
   Genes: RPA0940 or RPA4642

4. L-Fuculose-1-phosphate lactaldehyde-lyase (MNXR2194_i), EC 4.1.2.17
   (S)-lactaldehyde + glycerone phosphate ⇌ L-fuculose 1-phosphate(2-)  (intracellular)
   Genes: RPA4655

5. ATP:D-fructose-6-phosphate 1-phosphotransferase (MNXR39694_i), EC 2.7.1.11
   H(+) + D-fructofuranose 1,6-bisphosphate(4-) + ADP ⇌ ATP + beta-D-fructofuranose 6-phosphate(2-)  (intracellular)
   Genes: RPA0379 or RPA2505 or RPA4645

6. D-Fructose-1,6-bisphosphate 1-phosphohydrolase (MNXR39683_i), EC 3.1.3.11
   H2O + D-fructofuranose 1,6-bisphosphate(4-) ⇌ beta-D-fructofuranose 6-phosphate(2-) + phosphate  (intracellular)
   Genes: RPA2505 or RPA4645 or RPA0379

7. D-mannose-6-phosphate aldose-ketose-isomerase (MNXR35641_i), EC 5.3.1.8
   beta-D-fructofuranose 6-phosphate(2-) ⇌ D-mannopyranose 6-phosphate(2-)  (intracellular)
   Genes: RPA3322

8. Protein-N(pai)-phosphohistidine:sugar N(pai)-phosphotransferase (MNXR15097_i), EC 2.7.1.69
   2 H(+) + D-mannopyranose 6-phosphate(2-) + Protein histidine ⇌ D-mannopyranose + Protein N(pi)-phospho-L-histidine  (intracellular)
   Genes: RPA0355

9. ATP:D-mannose 6-phosphotransferase (MNXR2949_i), EC 2.7.1.1, 2.7.1.7
   H(+) + D-mannopyranose 6-phosphate(2-) + ADP ⇌ D-mannopyranose + ATP  (intracellular)
   Genes: RPA0355

10. D-mannose 6-phosphate 1,6-phosphomutase (MNXR4351_i), EC 5.4.2.8
   alpha-D-mannose 1-phosphate(2-) ⇌ D-mannopyranose 6-phosphate(2-)  (intracellular)
   Genes: RPA3321

11. diphosphate:D-fructose-6-phosphate 1-phosphotransferase (MNXR39690_i), EC 2.7.1.90
   H(+) + D-fructofuranose 1,6-bisphosphate(4-) + phosphate ⇌ diphosphate(3-) + beta-D-fructofuranose 6-phosphate(2-)  (intracellular)
   Genes: RPA0379 or RPA2505 or RPA4645

12. GTP:alpha-D-mannose-1-phosphate guanylyltransferase (MNXR3412_i), EC 2.7.7.13
   H(+) + GTP + alpha-D-mannose 1-phosphate(2-) ⇌ diphosphate(3-) + GDP-alpha-D-mannose  (intracellular)
   Genes: RPA3322 or RPA3919

13. GDPmannose:mannan 1,4-beta-D-mannosyltransferase (MNXR59204_i), EC 2.4.1.-
   GDP(2-) + 1,4-beta-D-Mannan ⇌ 1,4-beta-D-Mannan + GDP-alpha-D-mannose  (intracellular)
   Genes: RPA3949

14. GDP-mannose 4,6-hydro-lyase (GDP-4-dehydro-6-deoxy-D-mannose-forming) (MNXR2783_i), EC 4.2.1.47
   H2O + GDP-4-dehydro-6-deoxy-alpha-D-mannose(2-) ⇌ GDP-alpha-D-mannose  (intracellular)
   Genes: RPA3951

15. R00887 (MNXR59203_i), EC 2.4.1.-
   mannan + GDP-alpha-D-mannose ⇌ mannan + GDP(2-)  (intracellular)
   Genes: RPA3949

16. GDP:D-mannose-1-phosphate guanylyltransferase (MNXR55693_i), EC 2.7.7.22
   H(+) + GDP-alpha-D-mannose + phosphate ⇌ H(+) + GDP(2-) + alpha-D-mannose 1-phosphate(2-)  (intracellular)
   Genes: RPA3322 or RPA3919

17. D-Glucitol:NADP+ 1-oxidoreductase (MNXR14891_i), EC 1.1.1.21
   H(+) + NADPH + alpha-D-glucose ⇌ D-glucitol + NADP(+)  (intracellular)
   Genes: RPA3161 or RPA4297

18. R03234 (MNXR59462_i), EC 1.1.1.-
   H(+) + NADPH + L-sorbose 1-phosphate ⇌ D-glucitol 6-phosphate + NADP(+)  (intracellular)
   Genes: RPA4051